Cardiolipin Biosynthesis CL(20:5(5Z,8Z,11Z,14Z,17Z)/14:0/20:5(5Z,8Z,11Z,14Z,17Z)/22:6(4Z,7Z,10Z,13Z,16Z,19Z)) (SMP0673080)

Organism: Rattus norvegicus
Category: Metabolite Pathway / Metabolic

Description
Cardiolipin (CL) is an important component of the inner mitochondrial membrane where it constitutes about 20% of the total lipid composition. It is essential for the optimal function of numerous enzymes that are involved in mitochondrial energy metabolism (Wikipedia). Cardiolipin biosynthesis occurs mainly in the mitochondria, but there also exists an alternative synthesis route for CDP-diacylglycerol that takes place in the endoplasmic reticulum. This second route may supplement this pathway. All membrane-localized enzymes are coloured dark green in the image. First, dihydroxyacetone phosphate (or glycerone phosphate) from glycolysis is used by the cytosolic enzyme glycerol-3-phosphate dehydrogenase [NAD(+)] to synthesize sn-glycerol 3-phosphate. Second, the mitochondrial outer membrane enzyme glycerol-3-phosphate acyltransferase esterifies an acyl-group to the sn-1 position of sn-glycerol 3-phosphate to form 1-acyl-sn-glycerol 3-phosphate (lysophosphatidic acid or LPA). Third, the enzyme 1-acyl-sn-glycerol-3-phosphate acyltransferase converts LPA into phosphatidic acid (PA or 1,2-diacyl-sn-glycerol 3-phosphate) by esterifying an acyl-group to the sn-2 position of the glycerol backbone. PA is then transferred to the inner mitochondrial membrane to continue cardiolipin synthesis. Fourth, magnesium-dependent phosphatidate cytidylyltransferase catalyzes the conversion of PA into CDP-diacylglycerol. Fifth, CDP-diacylglycerol--glycerol-3-phosphate 3-phosphatidyltransferase synthesizes phosphatidylglycerophosphate (PGP). Sixth, phosphatidylglycerophosphatase and protein-tyrosine phosphatase dephosphorylates PGP to form phosphatidylglycerol (PG). Last, cardiolipin synthase catalyzes the synthesis of cardiolipin by transferring a phosphatidyl group from a second CDP-diacylglycerol to PG. It requires a divalent metal cation cofactor.

References
PMID 15057822, PMID 22673903, PMID 15489334, PMID 15632090